Lactobacillus plantarum strain A6 (Tjmoutinho/Lactobacillus): Nicotinate and nicotinamide metabolism
Organism: Lactiplantibacillus plantarum
8 reactions and 10 genes.
The model file names no subsystems; reactions are grouped by the subsystem or pathway that their identifiers have in BiGG, VMH, KEGG or MetaCyc, so a group may be only a fragment of its pathway.

reaction | equation | compartment | EC | gene rule | PMID
rxn00938_c: Nicotinamide amidohydrolase | H2O + Nicotinamide → NH3 + Niacin | cytosol | 3.5.1.19, 3.5.1.4 | 1590_._547_._peg_._2291 | -
rxn01265_c: Nicotinate D-ribonucleotide:diphosphate phosphoribosyltransferase | PPi + Nicotinate ribonucleotide ⇌ PRPP + Niacin | cytosol | 2.4.2.11 | 1590_._547_._peg_._2025 or 1590_._547_._peg_._2048 or 1590_._547_._peg_._2163 | -
rxn02402_c: Nicotinate-nucleotide:pyrophosphate phosphoribosyltransferase (carboxylating) | H+ + PRPP + Quinolinate → CO2 + PPi + Nicotinate ribonucleotide | cytosol | 2.4.2.19 | 1590_._547_._peg_._1040 | -
rxn02155_c: ATP:nicotinamide-nucleotide adenylyltransferase | ATP + Nicotinate ribonucleotide ⇌ PPi + Deamido-NAD | cytosol | 2.7.7.1, 2.7.7.18 | 1590_._547_._peg_._224 or 1590_._547_._peg_._224 | -
rxn00138_c: deamido-NAD+:ammonia ligase (AMP-forming) | ATP + NH3 + Deamido-NAD → NAD + PPi + AMP + 2 H+ | cytosol | 6.3.1.5, 6.3.5.1 | 1590_._547_._peg_._2047 | -
rxn01671_c: ATP:N-ribosylnicotinamide 5'-phosphotransferase | ATP + N-Ribosylnicotinamide ⇌ ADP + H+ + Nicotinamide ribonucleotide | cytosol | 2.7.1.22 | 1590_._547_._peg_._1238 or 1590_._547_._peg_._798 | -
rxn00105_c: ATP:nicotinamide-nucleotide adenylyltransferase | ATP + Nicotinamide ribonucleotide ⇌ NAD + PPi | cytosol | 2.7.7.1, 2.7.7.18 | 1590_._547_._peg_._224 | -
rxn00077_c: ATP:NAD+ 2'-phosphotransferase | ATP + NAD ⇌ NADP + ADP + H+ | cytosol | 2.7.1.23 | 1590_._547_._peg_._2120 | -